# 2-Oxocarboxylic acid metabolism - Streptococcus dysgalactiae subsp. equisimilis GGS_124
KEGG pathway sds01210
Organism: Streptococcus dysgalactiae subsp. equisimilis GGS_124 (Prokaryotes > Bacteria > Bacilli > Streptococcus)
Derived from the reference map by orthology, which does not show that the pathway is active here.
Class: Pathway map

## Reactions
* 3-Methyl-2-oxobutanoic acid <=> L-Valine. L-Valine + 2-Oxoglutarate <=> 3-Methyl-2-oxobutanoic acid + L-Glutamate (R01214, EC 2.6.1.42). Catalysed by branched-chain amino acid aminotransferase: bcaT (SDEG_1170).
* (S)-3-Methyl-2-oxopentanoic acid <=> L-Isoleucine. L-Isoleucine + 2-Oxoglutarate <=> (S)-3-Methyl-2-oxopentanoic acid + L-Glutamate (R02199, EC 2.6.1.42). Catalysed by branched-chain amino acid aminotransferase: bcaT.
* L-Aspartate => 4-Phospho-L-aspartate. ATP + L-Aspartate <=> ADP + 4-Phospho-L-aspartate (R00480, EC 2.7.2.4). Catalysed by aspartate kinase: SDEG_0319.
* 4-Phospho-L-aspartate => L-Aspartate 4-semialdehyde. L-Aspartate 4-semialdehyde + Orthophosphate + NADP+ <=> 4-Phospho-L-aspartate + NADPH + H+ (R02291, EC 1.2.1.11). Catalysed by aspartate-semialdehyde dehydrogenase: asd (SDEG_1025).
* 2-Oxoglutarate <=> L-Glutamate. L-Alanine + 2-Oxoglutarate <=> Pyruvate + L-Glutamate (R00258, EC 2.6.1.2). Catalysed by alanine-synthesizing transaminase: alaT (SDEG_1849).
* 2-Oxoglutarate => Succinyl-CoA. 2-Oxoglutarate + CoA + NAD+ <=> Succinyl-CoA + CO2 + NADH + H+ (R08549, EC 1.2.1.105). Catalysed by dihydrolipoyl dehydrogenase: acoL (SDEG_1246).
* 2-Oxoadipate => Glutaryl-CoA. 2-Oxoadipate + CoA + NAD+ <=> Glutaryl-CoA + CO2 + NADH + H+ (R01933, EC 1.2.1.-). Catalysed by dihydrolipoyl dehydrogenase: acoL.
* Pyruvate => Acetyl-CoA. Pyruvate + CoA + NAD+ <=> Acetyl-CoA + CO2 + NADH + H+ (R00209, EC 1.2.1.104). Catalysed by pyruvate dehydrogenase E1 component subunit alpha: acoA (SDEG_1250); pyruvate dehydrogenase E1 component subunit beta: acoB (SDEG_1249); dihydrolipoyl dehydrogenase: acoL; pyruvate dehydrogenase E2 component (dihydrolipoyllysine-residue acetyltransferase): acoC (SDEG_1248).
* 3-Methyl-2-oxobutanoic acid => 2-Methylpropanoyl-CoA. 3-Methyl-2-oxobutanoic acid + CoA + NAD+ <=> 2-Methylpropanoyl-CoA + CO2 + NADH + H+ (R01210, EC 1.2.1.25). Catalysed by dihydrolipoyl dehydrogenase: acoL.
* 2-Oxobutanoate <=> (S)-2-Aminobutanoate. (S)-2-Aminobutanoate + 2-Oxoglutarate <=> 2-Oxobutanoate + L-Glutamate (R10991, EC 2.6.1.42). Catalysed by branched-chain amino acid aminotransferase: bcaT.
* (S)-3-Methyl-2-oxopentanoic acid => (S)-2-Methylbutanoyl-CoA. (S)-3-Methyl-2-oxopentanoic acid + CoA + NAD+ <=> (S)-2-Methylbutanoyl-CoA + CO2 + NADH + H+ (R03171, EC 1.2.1.25). Catalysed by dihydrolipoyl dehydrogenase: acoL.
* 4-Methyl-2-oxopentanoate <=> L-Leucine. L-Leucine + 2-Oxoglutarate <=> 4-Methyl-2-oxopentanoate + L-Glutamate (R01090, EC 2.6.1.42). Catalysed by branched-chain amino acid aminotransferase: bcaT.
* 4-Methyl-2-oxopentanoate => 3-Methylbutanoyl-CoA. 4-Methyl-2-oxopentanoate + CoA + NAD+ <=> 3-Methylbutanoyl-CoA + CO2 + NADH + H+ (R01651, EC 1.2.1.25). Catalysed by dihydrolipoyl dehydrogenase: acoL.
* Links 2-Oxo-5-methylthiopentanoic acid and Homomethionine. 2-Oxo-5-methylthiopentanoic acid + L-Amino acid <=> Homomethionine + 2-Oxo acid (R08622, EC 2.6.1.-). Catalysed by branched-chain amino acid aminotransferase: bcaT.
* Links 2-Oxo-6-methylthiohexanoic acid and Dihomomethionine. 2-Oxo-6-methylthiohexanoic acid + L-Amino acid <=> Dihomomethionine + 2-Oxo acid (R08626, EC 2.6.1.-). Catalysed by branched-chain amino acid aminotransferase: bcaT.

## Modules complete in this genome
* Pyruvate oxidation, pyruvate => acetyl-CoA (M00307)
